KBase model GCF_000017865.1: genome-scale metabolic model of Pseudothermotoga lettingae TMO

The model has 973 reactions, 922 metabolites and 574 genes. Metabolites by compartment: cytosol 843, extracellular space 79.
The model file names no subsystems; reactions are grouped by the subsystem or pathway that their identifiers have in BiGG, VMH, KEGG or MetaCyc, so a group may be only a fragment of its pathway.

Subsystems (reactions, genes):
- Reactions with no subsystem: 190, 148
- Glycerophospholipid metabolism: 84, 9
- Exchange and demand reactions: 81, 0
- Purine metabolism: 48, 29
- Pyrimidine metabolism: 48, 31
- Transport: 45, 60
- Transport, Inner Membrane: 25, 63
- Fatty acid biosynthesis: 21, 6
- Porphyrin and chlorophyll metabolism: 20, 8
- Lipopolysaccharide biosynthesis: 18, 0
- Glycolysis / Gluconeogenesis: 17, 15
- Glycine, serine and threonine metabolism: 17, 20
- Cysteine and methionine metabolism: 16, 15
- Pentose phosphate pathway: 15, 22
- Arginine and proline metabolism: 14, 9
- Folate biosynthesis: 13, 7
- Nicotinate and nicotinamide metabolism: 13, 9
- Amino sugar and nucleotide sugar metabolism: 13, 13
- Phenylalanine, tyrosine and tryptophan biosynthesis: 13, 0
- Pantothenate and CoA biosynthesis: 12, 5
- Terpenoid backbone biosynthesis: 12, 8
- Alanine, aspartate and glutamate metabolism: 12, 14
- Ubiquinone and other terpenoid-quinone biosynthesis: 12, 2
- Valine, leucine and isoleucine degradation: 10, 3
- Lipopolysaccharide Biosynthesis / Recycling: 10, 0
- Riboflavin metabolism: 9, 1
- One carbon pool by folate: 8, 5
- Pyruvate metabolism: 8, 8
- Peptidoglycan biosynthesis: 7, 5
- Lysine biosynthesis: 7, 3
- Inorganic Ion Transport and Metabolism: 7, 11
- Streptomycin biosynthesis: 7, 7
- Glyoxylate and dicarboxylate metabolism: 7, 7
- Thiamine metabolism: 6, 3
- Starch and sucrose metabolism: 5, 7
- Fructose and mannose metabolism: 5, 6
- Lysine degradation: 5, 6
- Pentose and glucuronate interconversions: 4, 7
- Histidine metabolism: 4, 4
- Valine, leucine and isoleucine biosynthesis: 4, 1
- Cofactor and Prosthetic Group Biosynthesis: 4, 5
- Propanoate metabolism: 4, 4
- Galactose metabolism: 4, 8
- Methane metabolism: 3, 6
- Oxidative Phosphorylation: 3, 2
- Fatty Acid Degradation: 3, 1
- Carbon fixation in photosynthetic organisms: 3, 8
- D-Glutamine and D-glutamate metabolism: 3, 3
- Synthesis and degradation of ketone bodies: 3, 3
- Tyrosine metabolism: 3, 0
- Alternate Carbon Metabolism: 2, 6
- Vitamin B6 metabolism: 2, 3
- Transport, extracellular: 2, 1
- Inositol phosphate metabolism: 2, 2
- Citrate cycle (TCA cycle): 2, 4
- superpathway of chorismate metabolism: 2, 1
- Citric Acid Cycle: 2, 1
- Glutathione metabolism: 2, 4
- Glycerolipid metabolism: 2, 2
- beta-Alanine metabolism: 2, 2
- Aminobenzoate degradation: 2, 2
- Benzoate degradation: 2, 1
- Valine, leucine, and isoleucine metabolism: 2, 0
- D-Alanine metabolism: 2, 0
- Lipid A-core biosynthesis (E. coli K-12): 2, 0
- Biosynthesis of siderophore group nonribosomal peptides: 1, 1
- superpathway of (Kdo)2-lipid A biosynthesis: 1, 1
- Cysteine Metabolism: 1, 1
- Taurine and hypotaurine metabolism: 1, 1
- Transport, Vacuolar: 1, 0
- Purine and Pyrimidine Biosynthesis: 1, 3
- poly(ribitol phosphate) wall teichoic acid biosynthesis I (B. subtilis): 1, 1
- Teichoic acid biosynthesis: 1, 1
- superpathway of phospholipid biosynthesis I (bacteria): 1, 2
- Peptidoglycan Metabolism: 1, 2
- Lipoic acid metabolism: 1, 1
- Oxidoreduction of electron transfer metabolites: 1, 1
- rubber biosynthesis: 1, 1
- heterolactic fermentation: 1, 1
- ATP biosynthesis: 1, 6
- Carbohydrates and related molecules: 1, 1
- ophiobolin F biosynthesis: 1, 1
- enterobacterial common antigen biosynthesis: 1, 2
- aerobic respiration I (cytochrome c): 1, 1
- Quinone Biosynthesis: 1, 1
- Fatty acid elongation: 1, 1
- Methionine and cysteine metabolism: 1, 2
- Central Metabolism: 1, 10
- Carbon fixation pathways in prokaryotes: 1, 1
- Channel-type facilitator: 1, 3
- Nucleotide Metabolism: 1, 1
- arsenic detoxification (mammals): 1, 2
- superpathway of histidine, purine, and pyrimidine biosynthesis: 1, 3
- sedoheptulose bisphosphate bypass: 1, 3
- Butanoate metabolism: 1, 2
- Phenylalanine metabolism: 1, 1
- superpathway of branched chain amino acid biosynthesis: 1, 0
- L-lysine biosynthesis I: 1, 0
- Nitrogen metabolism: 1, 0
- Sulfur metabolism: 1, 0
- Toluene degradation: 1, 0
- Fatty Acid Metabolism: 1, 0
- Threonine and Lysine Metabolism: 1, 0

Biomass reaction GramNegativeBiomass auto biomass: 35.5403 H2O + 40.1102 ATP + 0.00309647 NAD + 0.00309647 NADP + 0.00309647 CoA + 0.00309647 FAD + 0.00309647 Pyridoxal phosphate + 0.00309647 S-Adenosyl-L-methionine + 0.219088 L-Glutamate + 0.00309647 Heme + 0.00309647 Mn2+ + 0.50987 Glycine + 0.00309647 Zn2+ + 0.427934 L-Alanine + 0.135407 GTP + 0.285438 L-Lysine + 0.200831 L-Aspartate + 0.00309647 GSH + 0.00309647 Sulfate + 0.246697 L-Arginine + 0.0841036 CTP + 0.219088 L-Glutamine + 0.179456 L-Serine + 0.00309647 TPP + 0.00309647 Cu2+ + 0.127801 L-Methionine + 0.0908319 UTP + 0.00309647 Ca2+ + 0.0472019 L-Tryptophan + 0.154519 L-Phenylalanine + 0.120677 L-Tyrosine + 0.0761465 L-Cysteine + 0.00309647 Tetrahydrofolate + 0.00309647 Cl- + 0.375389 L-Leucine + 0.0196436 dATP + 0.00309647 Putrescine + 0.0792636 L-Histidine + 0.184355 L-Proline + 0.200831 L-Asparagine + 0.00309647 Co2+ + 0.352233 L-Valine + 0.211073 L-Threonine + 0.00309647 Calomide + 0.00309647 10-Formyltetrahydrofolate + 0.00309647 K+ + 0.00309647 Riboflavin + 0.0124014 dGTP + 0.00309647 Mg + 0.00309647 Spermidine + 0.241799 L-Isoleucine + 0.00309647 5-Methyltetrahydrofolate + 0.0124014 dCTP + 0.0196436 TTP + 0.00309647 Siroheme + 0.0250106 Bactoprenyl diphosphate + 0.00309647 Fe2+ + 0.00309647 fe3 + 0.00309647 ACP + 0.00309647 2-Demethylmenaquinone 8 + 0.0250106 core oligosaccharide lipid A + 0.00309647 Menaquinone 8 + 0.010648 phosphatidylethanolamine dioctadecanoyl + 0.010648 Phosphatidylglycerol dioctadecanoyl + 0.00309647 Ubiquinone-8 + 0.0250106 Peptidoglycan polymer (n subunits) + 0.010648 Diisoheptadecanoylphosphatidylethanolamine + 0.010648 Dianteisoheptadecanoylphosphatidylethanolamine + 0.010648 Diisoheptadecanoylphosphatidylglycerol + 0.010648 Dianteisoheptadecanoylphosphatidylglycerol + 0.010648 Stearoylcardiolipin (B. subtilis) + 0.010648 Isoheptadecanoylcardiolipin (B. subtilis) + 0.010648 Anteisoheptadecanoylcardiolipin (B. subtilis) + Protein biosynthesis + DNA replication + RNA transcription => 40 ADP + 39.9969 Phosphate + 0.484608 PPi + 40 H+ + 0.00309647 Dimethylbenzimidazole + 0.00309647 Cobinamide + Biomass + 0.00309647 apo-ACP + 0.0250106 Peptidoglycan polymer (n-1 subunits)